Butanoate metabolism in Pseudomonas aeruginosa (strain LESB58)
Subsystem of Path2Models BMID000000141243, a genome-scale metabolic model of Pseudomonas aeruginosa (strain LESB58). It holds 29 reactions and 75 genes.
The model assigns no subsystems; reactions are grouped by the KEGG pathway of their KEGG reaction, so a group may be only a fragment of its pathway. Arrows are two-way because the pipeline did not curate directions.

1. R04254 (MNXR36007_i), EC 2.3.1.-
   CoA + poly(3-hydroxybutyrate) <=> (R)-3-hydroxybutanoyl-CoA(4-)  (intracellular)
   Genes: PLES_54461 or PLES_54481
   KEGG R04254

2. (S)-3-Hydroxybutanoyl-CoA 3-epimerase (MNXR6494_i), EC 5.1.2.3
   (R)-3-hydroxybutanoyl-CoA(4-) <=> (S)-3-hydroxybutanoyl-CoA(4-)  (intracellular)
   Genes: PLES_20481 or PLES_35921
   KEGG R03276

3. (S)-3-Hydroxybutanoyl-CoA:NAD+ oxidoreductase (MNXR2899_i), EC 1.1.1.157, 1.1.1.211, 1.1.1.35
   H(+) + NADH(2-) + acetoacetyl-CoA(4-) <=> (S)-3-hydroxybutanoyl-CoA(4-) + NAD(+)  (intracellular)
   Genes: PLES_20481 or PLES_35921 or PLES_14441 or PLES_57821
   KEGG R01975

4. (S)-3-Hydroxybutanoyl-CoA hydro-lyase (MNXR1863_i), EC 4.2.1.-, 4.2.1.116, 4.2.1.17, 4.2.1.55
   H2O + crotonoyl-CoA(4-) <=> (S)-3-hydroxybutanoyl-CoA(4-)  (intracellular)
   Genes: PLES_16341 or PLES_20481 or PLES_35061 or PLES_35811 or PLES_35921 or MetaCyc_GHJW_1461_MONOMER or MetaCyc_GHJW_1652_MONOMER or MetaCyc_GHJW_2255_MONOMER or MetaCyc_GHJW_2345_MONOMER or MetaCyc_GHJW_3549_MONOMER or MetaCyc_GHJW_3630_MONOMER or MetaCyc_GHJW_3746_MONOMER or MetaCyc_GHJW_4354_MONOMER or MetaCyc_GHJW_4657_MONOMER or MetaCyc_GHJW_4658_MONOMER or MetaCyc_GHJW_4773_MONOMER or MetaCyc_GHJW_5457_MONOMER
   KEGG R03026

5. (S)-3-Hydroxybutanoyl-CoA:NADP+ oxidoreductase (MNXR5688_i), EC 1.1.1.157, 1.1.1.35
   H(+) + acetoacetyl-CoA(4-) + NADPH <=> (S)-3-hydroxybutanoyl-CoA(4-) + NADP(+)  (intracellular)
   Genes: PLES_14441 or PLES_57821 or PLES_20481 or PLES_35921
   KEGG R01976

6. R03545 (MNXR5472_i), EC 1.1.1.-
   H(+) + butanal + NADPH <=> butan-1-ol + NADP(+)  (intracellular)
   Genes: PLES_41731
   KEGG R03545

7. R03544 (MNXR15352_i), EC 1.1.1.-
   H(+) + NADH(2-) + butanal <=> butan-1-ol + NAD(+)  (intracellular)
   Genes: PLES_41731
   KEGG R03544

8. (R)-3-Hydroxybutanoate:NAD+ oxidoreductase (MNXR943_i), EC 1.1.1.30
   (R)-3-hydroxybutanoate + NAD(+) <=> H(+) + NADH(2-) + acetoacetate  (intracellular)
   Genes: PLES_33201 or MetaCyc_GHJW_3363_MONOMER
   KEGG R01361

9. (S)-3-hydroxy-3-methylglutaryl-CoA acetoacetate-lyase (acetyl-CoA-forming) (MNXR2984_i), EC 4.1.3.4
   acetoacetate + acetyl-CoA(4-) <=> (3S)-3-hydroxy-3-methylglutaryl-CoA(5-)  (intracellular)
   Genes: PLES_33121 or MetaCyc_GHJW_3355_MONOMER
   KEGG R01360

10. succinyl-CoA:acetoacetate CoA-transferase (MNXR3946_i), EC 2.8.3.5
   acetoacetate + succinyl-CoA(5-) <=> acetoacetyl-CoA(4-) + succinate(2-)  (intracellular)
   Genes: PLES_33231 or PLES_33241
   KEGG R00410

11. Acetyl-CoA:acetyl-CoA C-acetyltransferase (MNXR341_i), EC 2.3.1.16, 2.3.1.9
   CoA + acetoacetyl-CoA(4-) <=> 2 acetyl-CoA(4-)  (intracellular)
   Genes: PLES_10521 or PLES_14451 or PLES_27411 or PLES_33221 or PLES_35931 or PLES_51701
   KEGG R00238

12. (E)-Glutaconate CoA-transferase (MNXR59581_i), EC 2.8.3.12
   H(+) + 2-hydroxyglutarate(2-) + acetyl-CoA(4-) <=> acetate + 2-Hydroxyglutaryl-CoA  (intracellular)
   Genes: PLES_02231 or PLES_02241
   KEGG R04000

13. Butanoyl-CoA:acetate CoA-transferase (MNXR980_i), EC 2.8.3.8
   acetyl-CoA(4-) + butyrate <=> butanoyl-CoA + acetate  (intracellular)
   Genes: MetaCyc_GHJW_3367_MONOMER
   KEGG R01179

14. Butanoyl-CoA:oxygen 2-oxidoreductase (MNXR54960_i), EC 1.3.3.6, 1.3.8.1, 1.3.8.7, 1.3.99.-, 1.3.99.2, 1.3.99.3
   H(+) + crotonoyl-CoA(4-) + FADH2 <=> H(+) + butanoyl-CoA + FAD  (intracellular)
   Genes: PLES_22571 or PLES_54101 or PLES_27441 or PLES_31011 or PLES_37931 or PLES_41341 or PLES_44371 or PLES_48141 or PLES_53821
   KEGG R01175

15. Butanoyl-CoA:(acceptor) 2,3-oxidoreductase (MNXR410_i), EC 1.3.1.44, 1.3.8.1, 1.3.99.2
   H(+) + NADH(2-) + crotonoyl-CoA(4-) <=> butanoyl-CoA + NAD(+)  (intracellular)
   Genes: PLES_54101 or PLES_22571 or PLES_27441 or PLES_31011 or PLES_37931 or PLES_41341 or PLES_44371 or PLES_48141 or PLES_53821
   KEGG R01171

16. butanal:NADP+ oxidoreductase (CoA-acylating) (MNXR6304_i), EC 1.2.1.10, 1.2.1.57
   H(+) + butanoyl-CoA + NADPH <=> butanal + CoA + NADP(+)  (intracellular)
   KEGG R01173

17. Succinate-semialdehyde:NADP+ oxidoreductase (MNXR4910_i), EC 1.2.1.16, 1.2.1.79
   2 H(+) + succinate(2-) + NADPH <=> 4-oxobutanoate + H2O + NADP(+)  (intracellular)
   Genes: MetaCyc_GHJW_262_MONOMER
   KEGG R00714

18. 4-aminobutanoate:2-oxoglutarate aminotransferase (MNXR30569_i), EC 2.6.1.19
   4-oxobutanoate + L-glutamate <=> 4-aminobutanoate + 2-oxoglutarate  (intracellular)
   Genes: MetaCyc_GHJW_263_MONOMER
   KEGG R01648

19. Succinate-semialdehyde:NAD+ oxidoreductase (MNXR4909_i), EC 1.2.1.16, 1.2.1.24
   2 H(+) + NADH(2-) + succinate(2-) <=> 4-oxobutanoate + H2O + NAD(+)  (intracellular)
   KEGG R00713

20. (R,R)-Butane-2,3-diol:NAD+ oxidoreductase (MNXR5668_i), EC 1.1.1.4
   H(+) + NADH(2-) + (R)-acetoin <=> (R,R)-butane-2,3-diol + NAD(+)  (intracellular)
   Genes: MetaCyc_GHJW_788_MONOMER
   KEGG R02946

21. (S,S)-butane-2,3-diol:NAD+ oxidoreductase (MNXR7182_i), EC 1.1.1.4, 1.1.1.76
   H(+) + NADH(2-) + (S)-acetoin <=> (S,S)-butane-2,3-diol + NAD(+)  (intracellular)
   Genes: MetaCyc_GHJW_788_MONOMER
   KEGG R03707

22. Acetyl-CoA:formate C-acetyltransferase (MNXR4175_i), EC 1.97.1.4, 2.3.1.54
   CoA + pyruvate <=> acetyl-CoA(4-) + formate  (intracellular)
   Genes: PLES_07751 or PLES_07761 or PLES_07771 or PLES_16431 or PLES_16441 or PLES_16451 or PLES_26171 or PLES_30541 or PLES_37401 or PLES_52141 or PLES_54041 or PLES_54051
   KEGG R00212

23. pyruvate:ferredoxin 2-oxidoreductase (CoA-acetylating) (MNXR56605_i), EC 1.2.7.-, 1.2.7.1
   H(+) + CO(2) + reduced ferredoxin + acetyl-CoA(4-) <=> CoA + oxidized ferredoxin + pyruvate  (intracellular)
   Genes: PLES_07751 or PLES_07761 or PLES_07771 or PLES_16431 or PLES_16441 or PLES_16451 or PLES_26171 or PLES_30541 or PLES_37401 or PLES_52141 or PLES_54041 or PLES_54051
   KEGG R01196

24. pyruvate:pyruvate acetaldehydetransferase (decarboxylating) (MNXR392_i), EC 2.2.1.6, 4.1.3.18
   H(+) + 2 pyruvate <=> CO(2) + 2-acetyllactate  (intracellular)
   Genes: PLES_07471 or PLES_32871 or PLES_39961 or PLES_50801 or PLES_50811 or MetaCyc_GHJW_761_MONOMER or MetaCyc_GHJW_5159_MONOMER or MetaCyc_GHJW_5160_MONOMER
   KEGG R00006, R00226

25. Glutaconyl-1-CoA carboxy-lyase (MNXR8533_i), EC 1.3.8.6, 4.1.1.70
   H(+) + trans-glutaconyl-CoA <=> CO(2) + crotonoyl-CoA(4-)  (intracellular)
   Genes: MetaCyc_GHJW_444_MONOMER
   KEGG R03028

26. (3R)-3-Hydroxybutanoyl-CoA hydro-lyase (MNXR154_i), EC 1.1.1.36, 4.2.1.55
   H2O + crotonoyl-CoA(4-) <=> (R)-3-hydroxybutanoyl-CoA(4-)  (intracellular)
   KEGG R03027

27. Acetoacetate:CoA ligase (AMP-forming) (MNXR302_i), EC 6.2.1.16
   diphosphate(3-) + acetoacetyl-CoA(4-) + AMP <=> CoA + acetoacetate + ATP  (intracellular)
   Genes: PLES_33261
   KEGG R01357

28. Succinate:ubiquinone oxidoreductase (MNXR35686_i), EC 1.3.5.1
   succinate(2-) + Ubiquinone <=> Ubiquinol + fumarate(2-)  (intracellular)
   Genes: PLES_37431 or PLES_37441 or PLES_37451 or PLES_37461
   KEGG R02164

29. Maleate cis-trans-isomerase (MNXR3385_i), EC 5.2.1.1
   fumarate(2-) <=> maleate(2-)  (intracellular)
   KEGG R01087